Path2Models BMID000000141915: Pentose and glucuronate interconversions
Organism: Lactobacillus plantarum (strain JDM1)
8 reactions and 11 genes.
The model assigns no subsystems; reactions are grouped by the KEGG pathway of their KEGG reaction, so a group may be only a fragment of its pathway. Arrows are two-way because the pipeline did not curate directions.

1. D-Ribulose-5-phosphate 3-epimerase, EC 5.1.3.1
   D-xylulose 5-phosphate(2-) ⇌ D-ribulose 5-phosphate(2-)  (intracellular)
   Genes: JDM1_1362 or MetaCyc_GHFY_1402_MONOMER

2. D-Ribitol-5-phosphate:NAD+ 2-oxidoreductase, EC 1.1.1.137
   H(+) + NADH(2-) + D-ribulose 5-phosphate(2-) ⇌ D-ribitol 5-phosphate(2-) + NAD(+)  (intracellular)
   Genes: JDM1_1530

3. D-Ribitol-5-phosphate:NADP+ 2-oxidoreductase, EC 1.1.1.137
   H(+) + D-ribulose 5-phosphate(2-) + NADPH ⇌ D-ribitol 5-phosphate(2-) + NADP(+)  (intracellular)
   Genes: JDM1_1530 or MetaCyc_GHFY_1570_MONOMER

4. L-Arabinose aldose-ketose-isomerase, EC 5.3.1.4
   L-arabinopyranose ⇌ L-Ribulose  (intracellular)
   Genes: JDM1_2839

5. L-ribulose-5-phosphate 4-epimerase, EC 5.1.3.4
   D-xylulose 5-phosphate(2-) ⇌ L-ribulose 5-phosphate(2-)  (intracellular)
   Genes: JDM1_2840 or MetaCyc_GHFY_2918_MONOMER

6. UTP:alpha-D-glucose-1-phosphate uridylyltransferase, EC 2.7.7.9
   H(+) + diphosphate(3-) + UDP-D-glucose(2-) ⇌ H(+) + UTP (3-) + alpha-D-glucose 1-phosphate(2-)  (intracellular)
   Genes: JDM1_0626 or MetaCyc_GHFY_636_MONOMER

7. ATP:L-xylulose 1-phosphotransferase, EC 2.7.1.5
   ATP + L-Xylulose ⇌ ADP + L-Xylulose 1-phosphate  (intracellular)
   Genes: JDM1_2876

8. L-xylulose 1-phosphate glycolaldehyde-lyase (glycerone-phosphate-forming), EC 4.1.2.19
   H(+) + glycolaldehyde + glycerone phosphate ⇌ L-Xylulose 1-phosphate  (intracellular)
   Genes: JDM1_2873

Genes: JDM1_1362, MetaCyc_GHFY_1402_MONOMER, JDM1_2839, JDM1_2840, MetaCyc_GHFY_2918_MONOMER, JDM1_1530, MetaCyc_GHFY_1570_MONOMER, JDM1_0626, MetaCyc_GHFY_636_MONOMER, JDM1_2876, JDM1_2873